A KEGG organism pathway
Organism: Shewanella baltica BA175 (Prokaryotes > Bacteria > other Gammaproteobacteria > Shewanella)
Derived from the reference map by orthology, which does not show that the pathway is active here.

## Genes
Sbal175_3603: 5-formyltetrahydrofolate cyclo-ligase [K01934; EC 6.3.3.2]
Sbal175_3293: Dihydrofolate reductase [K00287; EC 1.5.1.3]
Sbal175_1200: Glycine hydroxymethyltransferase [K00600; EC 2.1.2.1]
Sbal175_3095: thymidylate synthase [K00560; EC 2.1.1.45]
Sbal175_1004: methionine synthase [K00548; EC 2.1.1.13]

The pathway described above: Folate transport and metabolism - Shewanella baltica BA175
KEGG pathway sbb04981
Class: Organismal Systems > Digestive system
